One subsystem of Model Exported from COBRA Toolbox (emilpaulitz/PCM), a genome-scale metabolic model of an organism or community that the file does not name: 4 reactions.

reaction | equation | compartment | EC | gene rule | PMID
L-asparagine amidohydrolase | H2O, water + L-Asparagine => Aspartate + Ammonia | chloroplast | - | - | -
L-asparagine hydro-lyase (3-cyanoalanine-forming) | H2O, water + 3-Cyano-L-alanine => L-Asparagine | chloroplast | - | - | -
L-cysteine hydrogen-sulfide-lyase (adding HCN) | Cysteine + Hydrogen cyanide => H+, proton + 3-Cyano-L-alanine + Hydrosulfide | chloroplast | - | - | -
L-cysteine hydrogen-sulfide-lyase (adding HCN) (reversible) | H+, proton + 3-Cyano-L-alanine + Hydrosulfide => Cysteine + Hydrogen cyanide | chloroplast | - | - | -

Subsystem: Cyanoamino acid metabolism